One subsystem of Path2Models BMID000000141624, a genome-scale metabolic model of Caldivirga maquilingensis (strain ATCC 700844 / DSM 13496 / JCM 10307 / IC-167): 8 reactions and 3 genes.
The model assigns no subsystems; reactions are grouped by the KEGG pathway of their KEGG reaction, so a group may be only a fragment of its pathway. Arrows are two-way because the pipeline did not curate directions.

reaction | equation | compartment | EC | gene rule | PMID
R07763 | H(+) + 3-Oxostearoyl-[acp] + NADPH <-> 3-Hydroxyoctadecanoyl-[acp] + NADP(+) | intracellular | 1.1.1.100 | CMAQ_RS00280 or CMAQ_RS04280 or CMAQ_RS07125 | -
(3R)-3-Hydroxypalmitoyl-[acyl-carrier-protein]:NADP+ oxidoreductase | H(+) + 3-oxopalmitoyl-[acyl-carrier protein] + NADPH <-> (3R)-3-Hydroxypalmitoyl-[acyl-carrier protein] + NADP(+) | intracellular | 1.1.1.100, 2.3.1.85, 2.3.1.86 | CMAQ_RS00280 or CMAQ_RS04280 or CMAQ_RS07125 | -
(3R)-3-Hydroxytetradecanoyl-[acyl-carrier-protein]:NADP+ oxidoreductase | H(+) + 3-Oxotetradecanoyl-[acp] + NADPH <-> (3R)-3-Hydroxytetradecanoyl-[acyl-carrier protein] + NADP(+) | intracellular | 1.1.1.100, 2.3.1.85, 2.3.1.86 | CMAQ_RS00280 or CMAQ_RS04280 or CMAQ_RS07125 | -
(3R)-3-Hydroxydodecanoyl-[acyl-carrier-protein]:NADP+ oxidoreductase | H(+) + 3-Oxododecanoyl-[acp] + NADPH <-> (R)-3-Hydroxydodecanoyl-[acp] + NADP(+) | intracellular | 1.1.1.100, 2.3.1.85, 2.3.1.86 | CMAQ_RS00280 or CMAQ_RS04280 or CMAQ_RS07125 | -
(3R)-3-Hydroxydecanoyl-[acyl-carrier-protein]:NADP+ oxidoreductase | H(+) + 3-Oxodecanoyl-[acp] + NADPH <-> (3R)-3-Hydroxydecanoyl-[acyl-carrier protein] + NADP(+) | intracellular | 1.1.1.100, 2.3.1.85, 2.3.1.86 | CMAQ_RS00280 or CMAQ_RS04280 or CMAQ_RS07125 | -
(3R)-3-Hydroxyoctanoyl-[acyl-carrier-protein]:NADP+ oxidoreductase | H(+) + 3-Oxooctanoyl-[acp] + NADPH <-> (3R)-3-Hydroxyoctanoyl-[acyl-carrier protein] + NADP(+) | intracellular | 1.1.1.100, 2.3.1.85, 2.3.1.86 | CMAQ_RS00280 or CMAQ_RS04280 or CMAQ_RS07125 | -
(3R)-3-Hydroxyhexanoyl-[acyl-carrier-protein]:NADP+ oxidoreductase | H(+) + 3-Oxohexanoyl-[acp] + NADPH <-> (R)-3-Hydroxyhexanoyl-[acp] + NADP(+) | intracellular | 1.1.1.100, 2.3.1.85, 2.3.1.86 | CMAQ_RS00280 or CMAQ_RS04280 or CMAQ_RS07125 | -
(3R)-3-Hydroxybutanoyl-[acyl-carrier protein]:NADP+ oxidoreductase | H(+) + acetoacetyl-[acyl-carrier protein] + NADPH <-> NADP(+) + (3R)-3-Hydroxybutanoyl-[acyl-carrier protein] | intracellular | 1.1.1.100, 2.3.1.85, 2.3.1.86 | CMAQ_RS00280 or CMAQ_RS04280 or CMAQ_RS07125 | -

Genes: CMAQ_RS00280, CMAQ_RS04280, CMAQ_RS07125

Subsystem: Fatty acid biosynthesis